Gut microbiome atlas model msp_0250: Chloroalkane and chloroalkene degradation
Organism: [Ruminococcus] lactaris (metagenomic species pangenome msp_0250)
7 reactions.
The model file names no subsystems; reactions are grouped by the subsystem or pathway that their identifiers have in BiGG, VMH, KEGG or MetaCyc, so a group may be only a fragment of its pathway.

1. Chloroacetaldehyde:NAD+ oxidoreductase (rxn03598), EC 1.2.1.3
   H2O + NAD + 2-Chloroethanal → NADH + 2 H+ + Chloroacetic acid  (cytosol)

2. ethylene oxide hydrolase (rxn04074), EC 3.3.2.10
   H2O + Ethylene oxide → 1,2-Ethanediol  (cytosol)

3. rxn06926, EC 1.18.6.1
   H2O + ATP + H+ + Ethyne + Reducedferredoxin ⇌ ADP + Phosphate + Ethylene + Oxidizedferredoxin  (cytosol)

4. trans-3-Chloro-2-propene-1-ol:NAD+ oxidoreductase (rxn14054), EC 1.1.1.1
   NAD + trans-3-Chloro-2-propene-1-ol ⇌ NADH + H+ + 3-Chloroallyl aldehyde  (cytosol)

5. rxn03552, EC 1.2.1.3
   H2O + 3-Chloroallyl aldehyde → 3 H+ + trans-3-Chloroacrylic acid  (cytosol)

6. cis-3-Chloro-2-propene-1-ol:NAD+ oxidoreductase (rxn14089), EC 1.1.1.1
   NAD + cis-3-Chloro-2-propene-1-ol ⇌ NADH + H+ + cis-3-Chloroallyl aldehyde  (cytosol)

7. rxn06890, EC 1.2.1.3
   H2O + cis-3-Chloroallyl aldehyde → 3 H+ + cis-3-Chloroacrylic acid  (cytosol)